One subsystem of AGORA2 Brevibacillus brevis NBRC 100599, a genome-scale metabolic model of Brevibacillus brevis NBRC 100599, version 2.01: 33 reactions and 43 genes.

reaction | equation | compartment | EC | gene rule | PMID
2-Hydroxy-3-keto-5-methylthiopentenyl-1-phosphate isomerase | 2-Hydroxy-3-keto-5-methylthiopentenyl-1-phosphate → 2,3-diketo-5-methylthio-1-phosphopentane | cytosol | 5.3.2.5 | g.1051.peg.4832 | -
Acireductone Synthase (Homo Sapiens) | 2,3-diketo-5-methylthio-1-phosphopentane + Water → 1,2-Dihydroxy-5-(Methylthio)Pent-1-En-3-One + proton + hydrogenphosphate | cytosol | - | g.1051.peg.4749 | -
Acireductone Dixoygenase 1 (Homo Sapiens) | 1,2-Dihydroxy-5-(Methylthio)Pent-1-En-3-One + O2 → 2-keto-4-methylthiobutyrate + Formate + proton | cytosol | - | g.1051.peg.4274 | -
2-keto-4-methylthiobutyrate transamination | 2-keto-4-methylthiobutyrate + L-glutamate → 2-Oxoglutarate + L-methionine | cytosol | 2.6.1.5, 2.6.1.57 | g.1051.peg.3817 | -
Cysteine Transaminase | 2-Oxoglutarate + L-cysteine ⇌ L-glutamate + 3-mercaptopyruvate | cytosol | 2.6.1.1, 2.6.1.3 | - | -
3-Mercaptolactate:NAD+ Oxidoreductase | 3-Mercaptolactate + Nicotinamide adenine dinucleotide ⇌ proton + 3-mercaptopyruvate + Nicotinamide adenine dinucleotide - reduced | cytosol | 1.1.1.27 | g.1051.peg.230 | -
3-Mercaptopyruvate Sulfurtransferase | hydrogen cyanide + 3-mercaptopyruvate → proton + Pyruvate + thiocyanate | cytosol | 2.8.1.2 | g.1051.peg.4778 | -
3-Mercaptopyruvate Sulfurtransferase (sulfide-forming) | 3-mercaptopyruvate + Reduced thioredoxin → Hydrogen sulfide + Pyruvate + Oxidized thioredoxin | cytosol | - | - | -
cysteine synthase | O-Acetyl-L-serine + Hydrogen sulfide → Acetate + L-cysteine + proton | cytosol | 2.5.1.47 | 358681.3.1711_5.peg or 358681.3.174_5.peg or 358681.3.4725_8.peg | -
O-Acetyl-L-homoserine acetate-lyase | O-Acetyl-L-homoserine + Reduced thioredoxin + thiosulfate(2-) ⇌ Acetate + proton + L-homocysteine + Sulfite + Oxidized thioredoxin | cytosol | 2.5.1.49 | 358681.3.peg.3250 or 358681.3.peg.444 or 358681.3.peg.5479 | -
cysteine synthase (Thiosulfate) | O-Acetyl-L-serine + Reduced thioredoxin + thiosulfate(2-) ⇌ Acetate + L-cysteine + proton + Sulfite + Oxidized thioredoxin | cytosol | 2.5.1.47 | 358681.3.peg.1711 or 358681.3.peg.174 | -
Cysteine Desulfhydrase | L-cysteine + Water → Hydrogen sulfide + Ammonium + Pyruvate | cytosol | 4.4.1.1 | g.1051.peg.4794 or (g.1051.peg.3863 or g.1051.peg.1602) | -
O-succinylhomoserine lyase (H2S), irreversible | Hydrogen sulfide + O-Succinyl-L-homoserine → proton + L-homocysteine + Succinate | cytosol | 4.2.99.9 | 358681.3.peg.3003 or 358681.3.peg.3844 | -
Adenosylhomocysteinase | S-Adenosyl-L-homocysteine + Water ⇌ Adenosine + L-homocysteine | cytosol | 3.3.1.1 | g.1051.peg.3209 or (g.1051.peg.2843 or g.1051.peg.4641) | -
Cystathionine Beta-Synthase | L-homocysteine + L-serine → L-cystathionine + Water | cytosol | 4.2.1.22 | 358681.3.1711_5.peg or 358681.3.174_5.peg or 358681.3.4725_8.peg | -
Cystathionine G-Lyase | L-cystathionine + Water → 2-Oxobutanoate + L-cysteine + Ammonium | cytosol | 4.4.1.1 | g.1051.peg.4794 | -
Cystathionine Beta-Synthase (sulfide-forming) | L-cysteine + L-homocysteine → L-cystathionine + Hydrogen sulfide | cytosol | - | - | -
O-succinylhomoserine lyase reversible | L-cysteine + O-Succinyl-L-homoserine ⇌ L-cystathionine + proton + Succinate | cytosol | 4.2.99.9 | 358681.3.peg.3003 or 358681.3.peg.3844 | -
O-Acetyl-L-homoserine succinate-lyase (adding cysteine) | O-Acetyl-L-homoserine + L-cysteine → Acetate + L-cystathionine + proton | cytosol | 2.5.1.48 | 358681.3.3844.peg | -
homocysteine S-methyltransferase | S-Adenosyl-L-methionine + L-homocysteine → S-Adenosyl-L-homocysteine + proton + L-methionine | cytosol | 2.1.1.10 | 358681.3.3007.peg | -
Methyltransferase | 5 Methyltetrahydropteroyltri L glutamate + S-Adenosyl-L-homocysteine + proton ⇌ S-Adenosyl-L-methionine + Tetrahydropteroyltri L glutamate | cytosol | 2.1.1.- | g.1051.peg.2056 | -
S-adenosylhomocysteine nucleosidase reversible | S-Adenosyl-L-homocysteine + Water ⇌ Adenine + S-Ribosyl-L-homocysteine | cytosol | 3.2.2.9 | (g.1051.peg.3601 or g.1051.peg.111) and (g.1051.peg.111 or g.1051.peg.3601) | -
Methionine Adenosyltransferase | ATP + Water + L-methionine → S-Adenosyl-L-methionine + hydrogenphosphate + Diphosphate | cytosol | 2.5.1.6 | g.1051.peg.4144 | -
methionine g lyase | Water + L-methionine → 2-Oxobutanoate + Methanethiol + Ammonium | cytosol | 4.4.1.11 | g.1051.peg.4649 | -
L-methionine-S-oxide reductase, reversible | L-Methionine Sulfoxide + Reduced thioredoxin ⇌ Water + L-methionine + Oxidized thioredoxin | cytosol | 1.8.4.13, 1.8.4.14 | g.1051.peg.1960 | -
Homocysteine Methyltransferase | L-homocysteine + S-Methyl-L-methionine → proton + 2 L-methionine | cytosol | 2.1.1.10 | g.1051.peg.2283 | -
Methionine Synthase | 5-Methyltetrahydrofolate + L-homocysteine → proton + L-methionine + 5,6,7,8-Tetrahydrofolate | cytosol | 2.1.1.13 | 358681.3.2191.peg | -
5 methyltetrahydropteroyltriglutamate homocysteine S methyltransferase | 5 Methyltetrahydropteroyltri L glutamate + L-homocysteine → L-methionine + Tetrahydropteroyltri L glutamate | cytosol | 2.1.1.14 | 358681.3.3112_18.peg | -
homoserine O-trans-acetylase | Acetyl-CoA + L-homoserine ⇌ O-Acetyl-L-homoserine + Coenzyme A | cytosol | 2.3.1.31 | 358681.3.311.peg or 358681.3.850.peg | -
RE3009C | Phosphoadenosine phosphosulfate + Reduced thioredoxin → 2 proton + adenosine 3,5-bismonophosphate(4-) + Sulfite + Oxidized thioredoxin | cytosol | - | (g.1051.peg.615 or g.1051.peg.3518) and (g.1051.peg.3518 or g.1051.peg.615) | -
Serine acetyltransferase (EC 2.3.1.30) | Acetyl-CoA + L-serine → O-Acetyl-L-serine + Coenzyme A | cytosol | 2.3.1.30 | 358681.3.200_1.peg or 358681.3.3880_3.peg | -
O-succinylhomoserine lyase (elimination) | Water + O-Succinyl-L-homoserine → 2-Oxobutanoate + proton + Ammonium + Succinate | cytosol | - | g.1051.peg.3990 or g.1051.peg.2452 | -
L-Serine Ammonia-Lyase Ec:4.3.1.17 | L-serine → Ammonium + Pyruvate | cytosol | 4.3.1.17 | g.1051.peg.2502 and g.1051.peg.2636 | -

Subsystem: Methionine and cysteine metabolism